726.440 (emmamglass/Bacterial_Pathogens_GENRE_Database): Pantothenate and CoA biosynthesis
Organism: Haemophilus haemolyticus
12 reactions and 13 genes.
The model file names no subsystems; reactions are grouped by the subsystem or pathway that their identifiers have in BiGG, VMH, KEGG or MetaCyc, so a group may be only a fragment of its pathway.
Identifiers like hhz:NCTC10839_00364 are KEGG genes, often of other species, which seem to stand in for this genome's matching genes.

- 2 Pyruvate + H+ -> ALCTT + CO2 in the cytosol. Acetolactate Synthase (EC 2.2.1.6), encoded by hhz:NCTC10839_00364 or hhz:NCTC10839_01274 or hhz:NCTC10839_00363 or hhz:NCTC10839_01273.
- NADPH + H+ + ALCTT <-> NADP + 2,3-Dihydroxy-isovalerate in the cytosol. 2,3-Dihydroxy-3-Methylbutanoate:Nadp+ Oxidoreductase (Isomerizing) (EC 1.1.1.86), encoded by hih:NF38_01720.
- 2,3-Dihydroxy-isovalerate -> H2O + 3-Methyl-2-oxobutanoate in the cytosol. 2,3-Dihydroxy-3-methylbutanoate hydro-lyase (EC 4.2.1.9), encoded by hit:NTHI0895.
- apo-ACP + CoA <-> Adenosine 3-5-bisphosphate + ACP in the cytosol. CoA:apo-[acyl-carrier-protein] pantetheinephosphotransferase (EC 2.7.8.-, 2.7.8.7), encoded by hay:C3V42_06595.
- Pantetheine + ATP <-> Phosphopantetheine + ADP + H+ in the cytosol. ATP:pantothenate 4'-phosphotransferase (EC 2.7.1.33, 2.7.1.34), encoded by hhz:NCTC10839_00414.
- Dephospho-CoA + H2O <-> Phosphopantetheine + AMP + 2 H+ in the cytosol. Dephospho-CoA nucleotidohydrolase (EC 3.6.1.9), encoded by hit:NTHI0591.
- ATP + Phosphopantetheine -> PPi + Dephospho-CoA in the cytosol. Pantetheine-Phosphate Adenylyltransferase (EC 2.7.7.3), encoded by hiz:R2866_1824.
- ATP + Dephospho-CoA -> ADP + CoA + H+ in the cytosol. Dephospho-Coa Kinase (EC 2.7.1.24), encoded by hit:NTHI1055 or apag:EIA51_08545.
- PAN + ATP <-> 4-phosphopantothenate + ADP + H+ in the cytosol. ATP:pantothenate 4'-phosphotransferase (EC 2.7.1.33), encoded by hhz:NCTC10839_00414.
- 4-phosphopantothenate + CTP + L-Cysteine -> PPi + CMP + 2 H+ + (R)-4'-Phosphopantothenoyl-L-cysteine in the cytosol. (R)-4'-Phosphopantothenate:L-Cysteine Ligase (EC 6.3.2.5), encoded by hhz:NCTC10839_01861.
- N-Pantothenoylcysteine + ATP <-> (R)-4'-Phosphopantothenoyl-L-cysteine + ADP + H+ in the cytosol. ATP:pantothenate 4'-phosphotransferase (EC 2.7.1.33), encoded by hhz:NCTC10839_00414.
- (R)-4'-Phosphopantothenoyl-L-cysteine + H+ -> CO2 + Phosphopantetheine in the cytosol. N-[(R)-4'-Phosphopantothenoyl]-L-cysteine carboxy-lyase (EC 4.1.1.36), encoded by hhz:NCTC10839_01861.

Genes: hit:NTHI0591, hit:NTHI1055, apag:EIA51_08545, hiz:R2866_1824, hit:NTHI0895, hhz:NCTC10839_00364, hhz:NCTC10839_01274, hhz:NCTC10839_00363, hhz:NCTC10839_01273, hay:C3V42_06595, hhz:NCTC10839_00414, hhz:NCTC10839_01861, hih:NF38_01720